THF biosynthesis in Arabidopsis thaliana
Subsystem of Model Exported from COBRA Toolbox (emilpaulitz/PCM), a genome-scale metabolic model of Arabidopsis thaliana. It holds 6 reactions and 7 genes.

1. Tr_THF
   5,6,7,8-Tetrahydrofolate [cytosol] + THF biosynthesis ex-/import constraint [chloroplast] <=> 5,6,7,8-Tetrahydrofolate [chloroplast]
   Note: 10.1111/j.1399-3054.2006.00587.x

2. Folylpolyglutamate synthase, second glutamate (R00942), EC 6.3.2.17
   Adenosine 5-triphosphate + Glutamate + 2 H+, proton + 5,6,7,8-Tetrahydrofolate <=> Adenosine 5-diphosphate + Orthophosphate + THF-L-glutamate; Tetrahydropteroyldiglutamate;  (chloroplast)

3. Folylpolyglutamate synthase, third glutamate (R04241), EC 6.3.2.17
   Adenosine 5-triphosphate + Glutamate + THF-L-glutamate; Tetrahydropteroyldiglutamate; <=> Adenosine 5-diphosphate + Orthophosphate + Tetrahydropteroyltri-L-glutamate  (chloroplast)

4. chorismate:L-glutamine aminotransferase; 2.6.1.85 (R01716)
   Glutamine + H+, proton + Chorismate => Glutamate + 4-Amino-4-deoxychorismate  (chloroplast)

5. 4-amino-4-deoxychorismate pyruvate-lyase; 4.1.3.38 (R05553)
   4-Amino-4-deoxychorismate => Pyruvate + H+, proton + 4-Aminobenzoate; p-ABA  (chloroplast)
   Genes: (AT1G24807 and ASA2 and AT3G55870 and AT5G57890) or (lcl_SMMG02000009.1_prot_KAA3462741.1_3236 and ASA2 and AT3G55870 and AT5G57890) or (ASB1 and ASA2 and AT3G55870 and AT5G57890) or (AT1G24807 and ASA2 and ASA1 and AT5G57890) or (lcl_SMMG02000009.1_prot_KAA3462741.1_3236 and ASA2 and ASA1 and AT5G57890) or (ASB1 and ASA2 and ASA1 and AT5G57890)

6. p-ABA transporter, precursor for THF production (Tr_pABA)
   4-Aminobenzoate; p-ABA [chloroplast] => 4-Aminobenzoate; p-ABA [cytosol] + THF biosynthesis ex-/import constraint [chloroplast]
   Note: 10.1111/j.1399-3054.2006.00587.x

Genes: AT1G24807, ASA2, AT3G55870, AT5G57890, lcl_SMMG02000009.1_prot_KAA3462741.1_3236, ASB1, ASA1